Lipopolysaccharide biosynthesis in Sutterella parvirubra YIT 11816
Subsystem of AGORA 1.03 Sutterella parvirubra YIT 11816, a genome-scale metabolic model of Sutterella parvirubra YIT 11816. It holds 30 reactions and 19 genes.

- D-Arabinose 5-phosphate + H2O + Phosphoenolpyruvate <-> 3-Deoxy-D-manno-octulosonate 8-phosphate + phosphate in the cytosol. 3-deoxy-D-manno-octulosonic-acid 8-phosphate synthease, reversible, encoded by g.27712.CDS.1585.
- H2O + 3-Deoxy-D-manno-octulosonate 8-phosphate -> 3-Deoxy-D-manno-2-octulosonate + phosphate in the cytosol. 3-deoxy-manno-octulosonate-8-phosphatase (EC 3.1.3.45), encoded by g.27712.CDS.1171.
- CTP + 3-Deoxy-D-manno-2-octulosonate -> CMP-3-deoxy-D-manno-octulosonate + Diphosphate in the cytosol. 3-deoxy-manno-octulosonate cytidylyltransferase (EC 2.7.7.38), encoded by g.27712.CDS.1470 or (g.27712.CDS.1613 or g.27712.CDS.433).
- CMP-3-deoxy-D-manno-octulosonate + KDO-lipid IV(A) <-> CMP + H+ + KDO(2)-lipid IV(A) in the cytosol. 3-deoxy-D-manno-octulosonic acid transferase, encoded by g.27712.CDS.1313.
- Dodecanoyl-ACP (n-C12:0ACP) + KDO(2)-lipid IV(A) -> acyl carrier protein + KDO(2)-lipid IV(A) with laurate in the cytosol. Endotoxin Synthesis (lauroyl transferase) (EC 2.3.1.241), encoded by g.27712.CDS.1393 or g.27712.CDS.1140.
- KDO(2)-lipid IV(A) with laurate + Myristoyl-ACP (n-C14:0ACP) -> acyl carrier protein + KDO(2)-lipid (A) in the cytosol. Endotoxin Synthesis (myristoyl transferase) (EC 2.3.1.243), encoded by unknown gene.
- ADP-L-glycero-D-manno-heptose + KDO(2)-lipid (A) -> ADP + H+ + heptosyl-kdo2-lipidA in the cytosol. heptosyltransferase I (LPS core synthesis) (EC 2.4), encoded by g.27712.CDS.1859.
- ADP-L-glycero-D-manno-heptose + heptosyl-kdo2-lipidA -> ADP + H+ + heptosyl-heptosyl-kdo2-lipidA in the cytosol. heptosyltransferase II (LPS core synthesis) (EC 2), encoded by g.27712.CDS.1615.
- ATP + heptosyl-heptosyl-kdo2-lipidA -> ADP + H+ + phospho-heptosyl-heptosyl-kdo2-lipidA in the cytosol. LPS heptose kinase I (LPS core synthesis), encoded by g.27712.CDS.1053.
- ADP-L-glycero-D-manno-heptose + phospho-heptosyl-heptosyl-kdo2-lipidA -> ADP + H+ + heptosyl-phospho-heptosyl-heptosyl-kdo2-lipidA in the cytosol. heptosyltransferase III (LPS core synthesis), encoded by unknown gene.
- ATP + heptosyl-phospho-heptosyl-heptosyl-kdo2-lipidA -> ADP + H+ + phospho-heptosyl-phospho-heptosyl-heptosyl-kdo2-lipidA in the cytosol. LPS heptose kinase II (LPS core synthesis), encoded by unknown gene.
- CMP-3-deoxy-D-manno-octulosonate + phospho-heptosyl-phospho-heptosyl-heptosyl-kdo2-lipidA -> CMP + H+ + kdo-phospho-heptosyl-phospho-heptosyl-heptosyl-kdo2-lipidA in the cytosol. 3-deoxy-D-manno-octulosonic acid transferase III (LPS core biosynthesis), encoded by unknown gene.
- dTDP-L-rhamnose + kdo-phospho-heptosyl-phospho-heptosyl-heptosyl-kdo2-lipidA -> dTDP + H+ + inner core oligosaccharide lipid A (E coli) in the cytosol. rhamnosyltransferase I (LPS core biosynthesis), encoded by unknown gene.
- inner core oligosaccharide lipid A (E coli) + UDPglucose -> glucosyl-inner core oligosaccharide lipid A + H+ + UDP in the cytosol. glucosyltransferase I (LPS core synthesis), encoded by unknown gene.
- glucosyl-inner core oligosaccharide lipid A + UDPglucose -> galactosyl-glucosyl-inner core oligosaccharide lipid A + H+ + UDP in the cytosol. galactosyltransferase I (LPS core synthesis), encoded by unknown gene.
- galactosyl-glucosyl-inner core oligosaccharide lipid A + UDPglucose -> glucosyl-galactosyl-glucosyl-inner core oligosaccharide lipid A + H+ + UDP in the cytosol. glucosyltransferase II (LPS core synthesis), encoded by unknown gene.
- glucosyl-galactosyl-glucosyl-inner core oligosaccharide lipid A + UDPglucose -> glucosyl-glucosyl-galactosyl-glucosyl-inner core oligosaccharide lipid A + H+ + UDP in the cytosol. glucosyltransferase III (LPS core synthesis), encoded by unknown gene.
- ADP-L-glycero-D-manno-heptose + glucosyl-glucosyl-galactosyl-glucosyl-inner core oligosaccharide lipid A -> ADP + core oligosaccharide lipid A + H+ in the cytosol. heptosyltransferase IV (LPS core synthesis) (EC 2.4.1.56), encoded by unknown gene.
- CMP-3-deoxy-D-manno-octulosonate + 2,3,23-Tetrakis(beta-hydroxymyristoyl)-D-glucosaminyl-1,6-beta-D-glucosamine 1,4-bisphosphate -> CMP + H+ + KDO-lipid IV(A) in the cytosol. 3-deoxy-D-manno-octulosonic acid transferase (EC 2.4.99.12), encoded by g.27712.CDS.1313.
- Sedoheptulose 7-phosphate <-> D-Glycero-D-manno-heptose 7-phosphate in the cytosol. sedoheptulose 7-phosphate isomerase (reversible), encoded by unknown gene.
- ATP + D-Glycero-D-manno-heptose 7-phosphate -> ADP + D-Glycero-D-manno-heptose 1,7-bisphosphate + H+ in the cytosol. D-glycero-D-manno-heptose 7-phosphate kinase, encoded by unknown gene.
- D-Glycero-D-manno-heptose 1,7-bisphosphate + H2O -> D-Glycero-D-manno-heptose 1-phosphate + phosphate in the cytosol. D-glycero-D-manno-heptose 1,7-bisphosphate phosphatase, encoded by g.27712.CDS.1670.
- ATP + D-Glycero-D-manno-heptose 1-phosphate + H+ -> ADP-D-glycero-D-manno-heptose + Diphosphate in the cytosol. D-glycero-D-manno-hepose 1-phosphate adenyltransferase (EC 2.7.7.70), encoded by unknown gene.
- ADP-D-glycero-D-manno-heptose -> ADP-L-glycero-D-manno-heptose in the cytosol. ADP-D-glycero-D-manno-heptose epimerase (EC 5.1.3.20), encoded by g.27712.CDS.1323.
- dTDP-4-dehydro-6-deoxy-L-mannose(2-) + H+ + NADPH <-> dTDP-L-rhamnose + NADP+ in the cytosol. dTDP-4-dehydrorhamnose reductase, reversible, encoded by g.27712.CDS.600 or g.27712.CDS.600.
- H2O + UDP-3-O-(3-hydroxytetradecanoyl)-N-acetylglucosamine -> acetate + UDP-3-O-(3-hydroxytetradecanoyl)-D-glucosamine in the cytosol. UDP-3-O-acetylglucosamine deacetylase (EC 3.5.1.108), encoded by g.27712.CDS.1734.
- (R)-3-Hydroxytetradecanoyl-[acyl-carrier protein] + UDP-3-O-(3-hydroxytetradecanoyl)-D-glucosamine -> acyl carrier protein + H+ + UDP-2,3-bis(3-hydroxytetradecanoyl)glucosamine in the cytosol. UDP-3-O-(3-hydroxymyristoyl)glucosamine acyltransferase (EC 2.3.1.191), encoded by g.27712.CDS.1045.
- 2,3-Bis(3-hydroxytetradecanoyl)-beta-D-glucosaminyl 1-phosphate + UDP-2,3-bis(3-hydroxytetradecanoyl)glucosamine -> H+ + Lipid A Disaccharide + UDP in the cytosol. Lipid A disaccaride synthase (EC 2.4.1.182), encoded by g.27712.CDS.1176.
- ATP + Lipid A Disaccharide -> ADP + H+ + 2,3,23-Tetrakis(beta-hydroxymyristoyl)-D-glucosaminyl-1,6-beta-D-glucosamine 1,4-bisphosphate in the cytosol. Tetraacyldisaccharide 4kinase (EC 2.7.1.130), encoded by g.27712.CDS.1721.
- H2O + UDP-2,3-bis(3-hydroxytetradecanoyl)glucosamine -> 2 H+ + 2,3-Bis(3-hydroxytetradecanoyl)-beta-D-glucosaminyl 1-phosphate + UMP in the cytosol. UDP-sugar hydrolase (EC 3.6.1.54), encoded by g.27712.CDS.1805.

Genes: g.27712.CDS.1323, g.27712.CDS.1313, g.27712.CDS.1393, g.27712.CDS.1140, g.27712.CDS.1670, g.27712.CDS.1053, g.27712.CDS.1859, g.27712.CDS.1615, g.27712.CDS.1470, g.27712.CDS.1613, g.27712.CDS.433, g.27712.CDS.1171, g.27712.CDS.1585, g.27712.CDS.1176, g.27712.CDS.600, g.27712.CDS.1721, g.27712.CDS.1045, g.27712.CDS.1734, g.27712.CDS.1805